beta-1,4-D-mannosyl-N-acetyl-D-glucosamine degradation in Nostoc punctiforme
Subsystem of Nostoc-punctiforme (paromita98/RECONSTRUCTION-OF-GENOME-SCALE-METABOLIC-MODEL), a genome-scale metabolic model of Nostoc punctiforme. It holds 3 reactions.

1. D-mannose-6-phosphate aldose-ketose-isomerase (rxn00559_c0), EC 5.3.1.8
   D-mannose-6-phosphate ⇌ D-fructose-6-phosphate  (cytosol)
   KEGG R00772; MetaNetX MNXR106679

2. D-Mannose 6-phosphate 1,6-phosphomutase (rxn01329_c0), EC 5.4.2.8, 2.7.5.7
   D-mannose-6-phosphate ⇌ D-Mannose1-phosphate  (cytosol)
   KEGG R01818; MetaNetX MNXR101729

3. D-mannose-6-phosphate aldose-ketose-isomerase (rxn15270_c0), EC 5.3.1.8
   D-mannose-6-phosphate ⇌ 6-O-phosphonato-beta-D-fructofuranose  (cytosol)